Unassigned in Staphylococcus aureus M0212
Subsystem of AGORA2 Staphylococcus aureus M0212, a genome-scale metabolic model of Staphylococcus aureus M0212, version 2.01. It holds 5 reactions and 4 genes.

- ATP + H+ + Propionate => Propinol adenylate + Diphosphate in the cytosol. Propanoate:CoA ligase (AMP-forming) irreversible, encoded by UGE_RS12465.
- Propinol adenylate + CoA <=> AMP + H+ + Propanoyl-CoA in the cytosol. Propinol Adenylate:Coa Ligase (AMP-Forming) Ec:6.2.1.17 Ec:6.2.1.1, encoded by UGE_RS12465.
- ATP + D-glycerate => 3-Phospho-D-glycerate + ADP + H+ in the cytosol. ATP:(R)-Glycerate 3-Phosphotransferase Ec:2.7.1.31, encoded by UGE_RS07375 or UGE_RS15970.
- Isocitrate + NADP+ <=> oxalatosuccinate(3-) + H+ + NADPH in the cytosol. Isocitrate:NADP+ Oxidoreductase (Decarboxylating) Ec:1.1.1.42, encoded by UGE_RS12275.
- oxalatosuccinate(3-) + H+ => 2-Oxoglutarate + CO2 in the cytosol. Oxalosuccinate:NADP+ Oxidoreductase (Decarboxylating) Ec:1.1.1.42, encoded by UGE_RS12275.

Genes: UGE_RS12275, UGE_RS12465, UGE_RS07375, UGE_RS15970